EMBL GEMs Ruminococcus bromii YE282: Histidine metabolism
Organism: Ruminococcus bromii YE282
11 reactions and 12 genes.
The model file names no subsystems; reactions are grouped by the subsystem or pathway that their identifiers have in BiGG, VMH, KEGG or MetaCyc, so a group may be only a fragment of its pathway.

1. Allantoate amidinohydrolase  reversible, EC 3.5.3.4
   Allantoate + H2O ⇌ (-)-Ureidoglycolate + Urea  (cytosol)
   Genes: WP_092978047.1

2. Phosphoribosylpyrophosphate synthetase, EC 2.7.6.1
   ATP + Alpha-D-Ribose 5-phosphate ⇌ AMP + H+ + 5-Phospho-alpha-D-ribose 1-diphosphate  (cytosol)
   Genes: WP_092974991.1

3. ATP phosphoribosyltransferase, EC 2.4.2.17
   ATP + 5-Phospho-alpha-D-ribose 1-diphosphate → Diphosphate + 1-(5-Phosphoribosyl)-ATP  (cytosol)
   Genes: WP_092978328.1

4. Phosphoribosyl-ATP pyrophosphatase, EC 3.6.1.31
   H2O + 1-(5-Phosphoribosyl)-ATP → H+ + Diphosphate + 1-(5-Phosphoribosyl)-AMP  (cytosol)
   Genes: WP_092978318.1

5. Phosphoribosyl-AMP cyclohydrolase, EC 3.5.4.19
   H2O + 1-(5-Phosphoribosyl)-AMP → 1-(5-Phosphoribosyl)-5-[(5-phosphoribosylamino)methylideneamino]imidazole-4-carboxamide  (cytosol)
   Genes: WP_092978320.1

6. 1-(5-phosphoribosyl)-5-[(5-phosphoribosylamino)methylideneamino)imidazole-4-carboxamide isomerase, EC 5.3.1.16
   1-(5-Phosphoribosyl)-5-[(5-phosphoribosylamino)methylideneamino]imidazole-4-carboxamide ⇌ 5-[(5-phospho-1-deoxyribulos-1-ylamino)methylideneamino]-1-(5-phosphoribosyl)imidazole-4-carboxamide  (cytosol)
   Genes: WP_092978322.1

7. Imidazole-glycerol-3-phosphate synthase, EC 4.1.3.-
   L-Glutamine + 5-[(5-phospho-1-deoxyribulos-1-ylamino)methylideneamino]-1-(5-phosphoribosyl)imidazole-4-carboxamide → 5-Amino-1-(5-Phospho-D-ribosyl)imidazole-4-carboxamide + D-erythro-1-(Imidazol-4-yl)glycerol 3-phosphate + L-Glutamate + H+  (cytosol)
   Genes: WP_092977500.1 and WP_092977502.1

8. Imidazoleglycerol-phosphate dehydratase, EC 4.2.1.19
   D-erythro-1-(Imidazol-4-yl)glycerol 3-phosphate → H2O + 3-(Imidazol-4-yl)-2-oxopropyl phosphate  (cytosol)
   Genes: WP_092978354.1

9. Histidinol-phosphate transaminase, EC 2.6.1.9
   L-Glutamate + 3-(Imidazol-4-yl)-2-oxopropyl phosphate → 2-Oxoglutarate + L-Histidinol phosphate  (cytosol)
   Genes: WP_092978324.1

10. Histidinol-phosphatase, EC 3.1.3.15
   H2O + L-Histidinol phosphate → L-Histidinol + Phosphate  (cytosol)
   Genes: WP_092974746.1 or WP_092978354.1

11. Histidinol dehydrogenase, EC 1.1.1.23
   H2O + L-Histidinol + 2 NAD+ → 3 H+ + L-Histidine + 2 NADH  (cytosol)
   Genes: WP_092978326.1

Genes: WP_092978047.1, WP_092978328.1, WP_092978326.1, WP_092974746.1, WP_092978354.1, WP_092978324.1, WP_092977500.1, WP_092977502.1, WP_092978320.1, WP_092978318.1, WP_092978322.1, WP_092974991.1